One subsystem of AGORA2 Cutibacterium acnes HL038PA1, a genome-scale metabolic model of Cutibacterium acnes HL038PA1, version 2.01: 20 reactions and 49 genes.

1. ATP:D-allose 6-phosphotransferase
   D-Allose + ATP <=> ADP + D-Allose 6-phosphate + H+  (cytosol)
   Genes: WP_002520522.1

2. D-Fructose 2-phosphate phosphatase
   beta-D-Fructose 2-phosphate + H2O <=> D-Fructose + H+ + phosphate  (cytosol)
   Genes: WP_032496928.1

3. Hexokinase (D-Fructose:ATP), EC 2.7.1.1, 2.7.1.4
   ATP + D-Fructose => ADP + D-Fructose 6-phosphate + H+  (cytosol)

4. ADP:D-fructose-6-phosphate 1-phosphotransferase
   ADP + D-Fructose 6-phosphate <=> AMP + D-Fructose 1,6-bisphosphate + H+  (cytosol)
   Genes: HMPREF9583_RS02950 or WP_002519790.1 or WP_002516803.1 or HMPREF9583_RS07985

5. Mannose-6-Phosphate Isomerase, EC 5.3.1.8
   D-Mannose 6-phosphate <=> D-Fructose 6-phosphate  (cytosol)
   Genes: (HMPREF9583_RS01460 or HMPREF9583_RS07940 or HMPREF9583_RS10160) or (WP_002515893.1 or WP_002520050.1)

6. Ketohexokinase, EC 2.7.1.3
   ATP + D-Fructose => ADP + D-Fructose 1-phosphate + H+  (cytosol)
   Genes: HMPREF9583_RS06645

7. D-Fructose 1-Phosphate D-Glyceraldehyde-3-Phosphate-Lyase, EC 4.1.2.13
   D-Fructose 1-phosphate <=> Dihydroxyacetone phosphate + D-Glyceraldehyde  (cytosol)
   Genes: HMPREF9583_RS01210

8. Triokinase, EC 2.7.1.28
   ATP + D-Glyceraldehyde => ADP + Glyceraldehyde 3-phosphate + H+  (cytosol)
   Genes: HMPREF9583_RS02835 or HMPREF9583_RS12595 or HMPREF9583_RS08100 or HMPREF9583_RS03510 or HMPREF9583_RS04645 or WP_073842130.1 or HMPREF9583_RS0111890 or HMPREF9583_RS04635 or HMPREF9583_RS07645 or HMPREF9583_RS12875 or HMPREF9583_RS09220 or HMPREF9583_RS06180 or HMPREF9583_RS02435 or HMPREF9583_RS12250 or HMPREF9583_RS04340 or HMPREF9583_RS12395

9. xylose isomerase, EC 5.3.1.5
   D-glucose <=> D-Fructose  (cytosol)
   Genes: WP_002516362.1 or HMPREF9583_RS01715

10. ATP:erythritol 4-phosphotransferase
   ATP + Erythritol <=> ADP + D-Erythritol 4-phosphate  (cytosol)
   Genes: HMPREF9583_RS07665 or WP_002519763.1

11. Fructose-2, 6-Bisphosphate 2-Phosphatase, EC 3.1.3.46
   beta-D-fructofuranose 2,6-bisphosphate(4-) + H2O => D-Fructose 6-phosphate + phosphate  (cytosol)
   Genes: HMPREF9583_RS01545 or HMPREF9583_RS01540 or HMPREF9583_RS01535

12. L-fucose isomerase, EC 5.3.1.25
   L-fucose <=> L-fuculose  (cytosol)
   Genes: HMPREF9583_RS05830 or WP_015588689.1 or HMPREF9583_RS05825

13. Fucokinase, EC 2.7.1.52
   ATP + L-fucose => ADP + L-Fucose 1-phosphate + H+  (cytosol)
   Genes: HMPREF9583_RS08640 or WP_002517521.1

14. mannose-1-phosphate guanylyltransferase, EC 2.7.7.13
   GTP + H+ + D-Mannose 1-phosphate => GDP-alpha-D-mannose(2-) + Diphosphate  (cytosol)
   Genes: (WP_002516532.1 or HMPREF9583_RS11395) or (HMPREF9583_RS11395 or WP_002516532.1)

15. Alpha-galactosidase (EC 3.2.1.22)
   H2O + mannotriose (beta-1,4) <=> D-Galactose + Melibiose  (cytosol)
   Genes: WP_075260157.1

16. mannitol:NAD+ 1-oxidoreductase
   D-Mannitol + NAD+ <=> H+ + D-Mannose + NADH  (cytosol)
   Genes: WP_002518532.1

17. Hexokinase (D-Mannose:ATP), EC 2.7.1.1, 2.7.1.7
   ATP + D-Mannose => ADP + H+ + D-Mannose 6-phosphate  (cytosol)

18. Phosphomannomutase, EC 5.4.2.8
   D-Mannose 1-phosphate <=> D-Mannose 6-phosphate  (cytosol)
   Genes: WP_002516528.1

19. D-Sorbitol Dehydrogenase (D-Fructose Producing), EC 1.1.1.14, 1.1.1.15
   NAD+ + D-glucitol => D-Fructose + H+ + NADH  (cytosol)
   Genes: HMPREF9583_RS04410

20. salicylaldehyde:NAD+ oxidoreductase
   H2O + NAD+ + Salicylaldehyde <=> 2 H+ + NADH + Salicylic acid, o-Hydroxybenzoic acid  (cytosol)
   Genes: WP_011183651.1 or HMPREF9583_RS09570

Subsystem: Fructose and mannose metabolism